Pathway: Metabolic pathways - Leucobacter aridicollis (part 6 of 6)
KEGG pathway lari01100
Organism: Leucobacter aridicollis (Prokaryotes > Bacteria > Actinomycetota > Leucobacter)
Derived from the reference map by orthology, which does not show that the pathway is active here.

## Further reactions
  D-Tagatose 6-phosphate <=> D-Tagatose 1,6-bisphosphate. D-Tagatose 6-phosphate + ATP <=> D-Tagatose 1,6-bisphosphate + ADP (R03236, EC 2.7.1.11). Catalysed by ATP-dependent phosphofructokinase / diphosphate-dependent phosphofructokinase: KI794_02565.
  myo-Inositol 4-phosphate <=> myo-Inositol. myo-Inositol 4-phosphate + H2O <=> myo-Inositol + Orthophosphate (R01186, EC 3.1.3.25). Catalysed by myo-inositol-1(or 4)-monophosphatase: KI794_11325.
  Agmatine <=> N-Carbamoylputrescine. Agmatine + H2O <=> N-Carbamoylputrescine + Ammonia (R01416, EC 3.5.3.12). Catalysed by agmatine deiminase: KI794_05435.
  4-Aminobutyraldehyde <=> 4-Aminobutanoate. 4-Aminobutyraldehyde + NADP+ + H2O <=> 4-Aminobutanoate + NADPH + H+ (R01986, EC 1.2.1.3). Catalysed by aldehyde dehydrogenase (NAD+): KI794_02590.
  4-Aminobutyraldehyde <=> 4-Aminobutanoate. 4-Aminobutyraldehyde + NAD+ + H2O <=> 4-Aminobutanoate + NADH + H+ (R02549, EC 1.2.1.3). Catalysed by aldehyde dehydrogenase (NAD+): KI794_02590.
  N-Methylputrescine <=> 1-Methylpyrrolinium. N-Methylputrescine + Oxygen + H+ <=> 1-Methylpyrrolinium + Hydrogen peroxide + Ammonia (R04027, EC 1.4.3.21). Catalysed by primary-amine oxidase: KI794_05585.
  Putrescine <=> N-Acetylputrescine. Acetyl-CoA + Putrescine <=> CoA + N-Acetylputrescine (R01154, EC 2.3.1.57). Catalysed by diamine N-acetyltransferase: KI794_01650.
  3,4-Dihydroxymandelaldehyde <=> 3,4-Dihydroxyphenylethyleneglycol. 3,4-Dihydroxyphenylethyleneglycol + NAD+ <=> 3,4-Dihydroxymandelaldehyde + NADH + H+ (R04880, EC 1.1.1.1). Catalysed by S-(hydroxymethyl)glutathione dehydrogenase / alcohol dehydrogenase: KI794_02805, KI794_11080; alcohol dehydrogenase, propanol-preferring: adhP.
  N-Methylhydantoin <=> N-Carbamoylsarcosine. ATP + N-Methylhydantoin + 2 H2O <=> ADP + Orthophosphate + N-Carbamoylsarcosine (R03187, EC 3.5.2.14). Catalysed by N-methylhydantoinase A: KI794_12035, KI794_15120; N-methylhydantoinase B: KI794_15115.
  L-Glutamate 5-semialdehyde <=> L-Glutamate. L-Glutamate 5-semialdehyde + NAD+ + H2O <=> L-Glutamate + NADH + H+ (R00245, EC 1.2.1.88). Catalysed by RHH-type transcriptional regulator, proline utilization regulon repressor / proline dehydrogenase / delta 1-pyrroline-5-carboxylate dehydrogenase: KI794_15090.
  Parapyruvate <=> Pyruvate. Parapyruvate <=> 2 Pyruvate (R00008, EC 4.1.3.17). Catalysed by 4-hydroxy-4-methyl-2-oxoglutarate aldolase: KI794_15065.
  UDP-L-arabinose <=> UDP-L-arabinofuranose (R09009, EC 5.4.99.9). Catalysed by UDP-galactopyranose mutase: glf.
  sn-Glycerol 3-phosphate <=> Glycerol. sn-Glycerol 3-phosphate + H2O <=> Glycerol + Orthophosphate (R00841, EC 3.1.3.21). Catalysed by glycerol-1-phosphatase: KI794_02885.
  sn-Glycerol 3-phosphate <=> Glycerone phosphate. sn-Glycerol 3-phosphate + NAD+ <=> Glycerone phosphate + NADH + H+ (R00842, EC 1.1.1.94). Catalysed by glycerol-3-phosphate dehydrogenase (NAD(P)+): KI794_09130.
  sn-Glycerol 3-phosphate <=> Glycerone phosphate. sn-Glycerol 3-phosphate + NADP+ <=> Glycerone phosphate + NADPH + H+ (R00844, EC 1.1.1.94). Catalysed by glycerol-3-phosphate dehydrogenase (NAD(P)+): KI794_09130.
  sn-Glycerol 3-phosphate <=> Glycerol. ATP + Glycerol <=> ADP + sn-Glycerol 3-phosphate (R00847, EC 2.7.1.30). Catalysed by glycerol kinase: KI794_02505, glpK (KI794_09640).
  sn-Glycerol 3-phosphate <=> Glycerone phosphate. sn-Glycerol 3-phosphate + FAD <=> Glycerone phosphate + FADH2 (R00848, EC 1.1.5.3). Catalysed by glycerol-3-phosphate dehydrogenase: KI794_02510, KI794_06560, KI794_09630.
  Acylglycerone phosphate <=> O-Alkylglycerone phosphate. Acylglycerone phosphate + Long-chain alcohol <=> O-Alkylglycerone phosphate + Long-chain acid anion (R04311, EC 2.5.1.26). Catalysed by alkyldihydroxyacetonephosphate synthase: KI794_02515, KI794_06570.
  N-Acetyl-D-glucosamine 6-phosphate <=> D-Glucosamine 6-phosphate. N-Acetyl-D-glucosamine 6-phosphate + H2O <=> D-Glucosamine 6-phosphate + Acetate (R02059, EC 3.5.1.25). Catalysed by N-acetylglucosamine-6-phosphate deacetylase: KI794_01610.
  N-Acetyl-D-glucosamine 6-phosphate <=> N-Acetylmuramic acid 6-phosphate. (R)-Lactate + N-Acetyl-D-glucosamine 6-phosphate <=> N-Acetylmuramic acid 6-phosphate + H2O (R08555, EC 4.2.1.126). Catalysed by N-acetylmuramic acid 6-phosphate etherase: murQ (KI794_15235).
  CDP-diacylglycerol <=> Phosphatidylglycerophosphate. CDP-diacylglycerol + sn-Glycerol 3-phosphate <=> CMP + Phosphatidylglycerophosphate (R01801, EC 2.7.8.5). Catalysed by CDP-diacylglycerol---glycerol-3-phosphate 3-phosphatidyltransferase: pgsA (KI794_10970).
  Cardiolipin <=> Phosphatidylglycerol. 2 Phosphatidylglycerol <=> Cardiolipin + Glycerol (R07390, EC 2.7.8.-). Catalysed by cardiolipin synthase A/B: cls (KI794_12465).
  D-Glucose 6-phosphate <=> D-Glucose. ATP + D-Glucose <=> ADP + D-Glucose 6-phosphate (R00299, EC 2.7.1.2). Catalysed by glucokinase: KI794_01655, KI794_15490.
  D-Glucose 6-phosphate <=> D-Fructose 6-phosphate (R00771, EC 5.3.1.9). Catalysed by glucose-6-phosphate isomerase: KI794_07720.
  D-Glucose 6-phosphate <=> 1D-myo-Inositol 3-phosphate (R07324, EC 5.5.1.4). Catalysed by myo-inositol-1-phosphate synthase: KI794_16140.
  D-Ornithine <=> D-Arginine. D-Arginine + H2O <=> D-Ornithine + Urea (R02458, EC 3.5.3.10). Catalysed by guanidinobutyrase / D-arginase: speB (KI794_02815), speB (KI794_04485).
  Glutathione <=> Cys-Gly. Glutathione + H2O <=> Cys-Gly + L-Glutamate (R00494, EC 3.4.19.13). Catalysed by gamma-glutamyltranspeptidase / glutathione hydrolase: KI794_10350.
  Cys-Gly <=> Glycine + L-Cysteine. Cys-Gly + H2O <=> L-Cysteine + Glycine (R00899, EC 3.4.11.2). Catalysed by aminopeptidase N: pepN (KI794_09435).
  Glutathione <=> (5-L-Glutamyl)-L-amino acid. Glutathione + L-Amino acid <=> Cys-Gly + (5-L-Glutamyl)-L-amino acid (R01262, EC 2.3.2.2). Catalysed by gamma-glutamyltranspeptidase / glutathione hydrolase: KI794_10350.
  R-S-Glutathione <=> R-S-Cysteinylglycine. R-S-Glutathione + H2O <=> R-S-Cysteinylglycine + L-Glutamate (R03916, EC 2.3.2.2). Catalysed by gamma-glutamyltranspeptidase / glutathione hydrolase: KI794_10350.
  R-S-Cysteinylglycine <=> S-Substituted L-cysteine. R-S-Cysteinylglycine + H2O <=> S-Substituted L-cysteine + Glycine (R04951, EC 3.4.11.2). Catalysed by aminopeptidase N: pepN.
  Glutathione disulfide <=> Glutathione. Hydrogen peroxide + 2 Glutathione <=> Glutathione disulfide + 2 H2O (R00274, EC 1.11.1.9). Catalysed by glutathione peroxidase: KI794_01185.
  L-Fucose <=> L-Fucono-1,5-lactone. L-Fucose + NAD+ <=> L-Fucono-1,5-lactone + NADH + H+ (R08926, EC 1.1.1.122). Catalysed by D-threo-aldose 1-dehydrogenase: KI794_05280, KI794_15415.
  L-Fucono-1,5-lactone <=> L-Fuconate. L-Fucono-1,5-lactone + H2O <=> L-Fuconate (R10689, EC 3.1.1.120). Catalysed by L-fucono-1,5-lactonase: KI794_15420.
  Peptide <=> L-Proline. Peptide + H2O <=> L-Proline + Peptide (R00135, EC 3.4.11.5). Catalysed by proline iminopeptidase: pip (KI794_13355).
  (R)-Malate <=> Pyruvate. (R)-Malate + NAD+ <=> Pyruvate + CO2 + NADH + H+ (R00215, EC 1.1.1.83). Catalysed by tartrate dehydrogenase/decarboxylase / D-malate dehydrogenase: KI794_09200.
  4-Carboxy-4-hydroxy-2-oxoadipate <=> Oxaloacetate. 4-Carboxy-4-hydroxy-2-oxoadipate <=> Oxaloacetate + Pyruvate (R00350, EC 4.1.3.17). Catalysed by 4-hydroxy-4-methyl-2-oxoglutarate aldolase: KI794_15065.
  Nitrile <=> Ammonia. Nitrile + 2 H2O <=> Carboxylate + Ammonia (R00540, EC 3.5.5.1). Catalysed by nitrilase: KI794_02310.
  ITP <=> IMP. ITP + H2O <=> IMP + Diphosphate (R00720, EC 3.6.1.66). Catalysed by XTP/dITP diphosphohydrolase: rdgB.
  ITP <=> IDP. ATP + IDP <=> ADP + ITP (R00722, EC 2.7.4.6). Catalysed by nucleoside-diphosphate kinase: ndk.
  Ethanol <=> Acetaldehyde. Ethanol + NAD+ <=> Acetaldehyde + NADH + H+ (R00754, EC 1.1.1.1). Catalysed by S-(hydroxymethyl)glutathione dehydrogenase / alcohol dehydrogenase: KI794_02805, KI794_11080; alcohol dehydrogenase, propanol-preferring: adhP.
  Dolichyl phosphate D-mannose <=> GDP-mannose + Dolichyl phosphate. GDP-mannose + Dolichyl phosphate <=> GDP + Dolichyl phosphate D-mannose (R01009, EC 2.4.1.83). Catalysed by dolichol-phosphate mannosyltransferase: KI794_13600.
  D-Ribose <=> D-Ribose 5-phosphate. ATP + D-Ribose <=> ADP + D-Ribose 5-phosphate (R01051, EC 2.7.1.15). Catalysed by ribokinase: KI794_15690.
  O-Acetyl-L-homoserine <=> L-Homocysteine. O-Acetyl-L-homoserine + Hydrogen sulfide <=> L-Homocysteine + Acetate (R01287, EC 2.5.1.49). Catalysed by O-acetylhomoserine (thiol)-lyase: KI794_01385, KI794_05485.
  Deoxycytidine <=> dCMP. dCMP + H2O <=> Deoxycytidine + Orthophosphate (R01664, EC 3.1.3.5). Catalysed by 5'-nucleotidase: KI794_00805.
  O-Acetyl-L-homoserine <=> L-Homoserine. Acetyl-CoA + L-Homoserine <=> CoA + O-Acetyl-L-homoserine (R01776, EC 2.3.1.31). Catalysed by homoserine O-acetyltransferase/O-succinyltransferase: KI794_05480.
  O-Acetyl-L-homoserine <=> L-Homocysteine. O-Acetyl-L-homoserine + Thiosulfate + Thioredoxin + H+ <=> L-Homocysteine + Sulfite + Thioredoxin disulfide + Acetate (R02026). Catalysed by O-acetylhomoserine (thiol)-lyase: KI794_01385, KI794_05485.
  Imidazole-4-acetaldehyde <=> Imidazole-4-acetate. Imidazole-4-acetaldehyde + NAD+ + H2O <=> Imidazole-4-acetate + NADH + H+ (R04065, EC 1.2.1.3). Catalysed by aldehyde dehydrogenase (NAD+): KI794_02590.
  Nicotinamide-beta-riboside <=> Nicotinamide. Nicotinamide-beta-riboside + Orthophosphate <=> Nicotinamide + alpha-D-Ribose 1-phosphate (R02294, EC 2.4.2.1). Catalysed by purine-nucleoside phosphorylase: KI794_01300.
  Nicotinamide-beta-riboside <=> Nicotinamide D-ribonucleotide. Nicotinamide D-ribonucleotide + H2O <=> Nicotinamide-beta-riboside + Orthophosphate (R02323, EC 3.1.3.5). Catalysed by 5'-nucleotidase: KI794_00805.
  Nicotinamide D-ribonucleotide <=> NAD+. NAD+ + H2O <=> AMP + Nicotinamide D-ribonucleotide (R00103, EC 3.6.1.22). Catalysed by NAD+ diphosphatase: nudC.
  Nicotinamide D-ribonucleotide <=> NAD+. ATP + Nicotinamide D-ribonucleotide <=> Diphosphate + NAD+ (R00137, EC 2.7.7.18). Catalysed by nicotinate-nucleotide adenylyltransferase: nadD.
  Nicotinamide D-ribonucleotide <=> Nicotinate D-ribonucleotide. Nicotinamide D-ribonucleotide + H2O <=> Nicotinate D-ribonucleotide + Ammonia (R02322, EC 3.5.1.42). Catalysed by nicotinamide-nucleotide amidase: KI794_03855, KI794_10965.
  2-Dehydro-3-deoxy-L-rhamnonate <=> 2,4-Diketo-3-deoxy-L-fuconate. 2-Dehydro-3-deoxy-L-rhamnonate + NAD+ <=> 2,4-Diketo-3-deoxy-L-fuconate + NADH + H+ (R11339, EC 1.1.1.401). Catalysed by 2-dehydro-3-deoxy-L-rhamnonate dehydrogenase (NAD+): KI794_14410.
  Deoxycytidine <=> Deoxyuridine. Deoxycytidine + H2O <=> Deoxyuridine + Ammonia (R02485, EC 3.5.4.5). Catalysed by cytidine deaminase: KI794_06145.
  Deoxyuridine <=> dUMP. ATP + Deoxyuridine <=> ADP + dUMP (R02099, EC 2.7.1.21). Catalysed by thymidine kinase: KI794_15830.
  Deoxyuridine <=> dUMP. dUMP + H2O <=> Deoxyuridine + Orthophosphate (R02102, EC 3.1.3.5). Catalysed by 5'-nucleotidase: KI794_00805.
  Deoxyuridine <=> Uracil. Deoxyuridine + Orthophosphate <=> Uracil + 2-Deoxy-D-ribose 1-phosphate (R02484, EC 2.4.2.3, 2.4.2.4, 2.4.2.1). Catalysed by uridine phosphorylase: KI794_10090; thymidine phosphorylase: KI794_06150; purine-nucleoside phosphorylase: KI794_01300.
  beta-D-Fructose 6-phosphate <=> alpha-D-Glucose 6-phosphate. alpha-D-Glucose 6-phosphate <=> beta-D-Fructose 6-phosphate (R02740, EC 5.3.1.9). Catalysed by glucose-6-phosphate isomerase: KI794_07720.
  2-Deoxy-D-ribose 5-phosphate <=> D-Glyceraldehyde 3-phosphate. 2-Deoxy-D-ribose 5-phosphate <=> D-Glyceraldehyde 3-phosphate + Acetaldehyde (R01066, EC 4.1.2.4). Catalysed by deoxyribose-phosphate aldolase: KI794_06085.
  2-Deoxy-D-ribose 5-phosphate <=> Deoxyribose. 2-Deoxy-D-ribose 5-phosphate + ADP <=> Deoxyribose + ATP (R02750, EC 2.7.1.15). Catalysed by ribokinase: KI794_15690.
  3-Oxoacyl-[acyl-carrier protein] <=> (3R)-3-Hydroxyacyl-[acyl-carrier protein]. (3R)-3-Hydroxyacyl-[acyl-carrier protein] + NADP+ <=> 3-Oxoacyl-[acyl-carrier protein] + NADPH + H+ (R02767, EC 1.1.1.100). Catalysed by 3-oxoacyl-[acyl-carrier protein] reductase: KI794_04785, fabG, KI794_10810.
  UDP-N-acetylmuramoyl-L-alanine <=> UDP-N-acetylmuramoyl-L-alanyl-D-glutamate. ATP + UDP-N-acetylmuramoyl-L-alanine + D-Glutamate <=> ADP + Orthophosphate + UDP-N-acetylmuramoyl-L-alanyl-D-glutamate (R02783, EC 6.3.2.9). Catalysed by UDP-N-acetylmuramoylalanine--D-glutamate ligase: KI794_06825.
  UDP-N-acetylmuramoyl-L-alanyl-gamma-D-glutamyl-L-lysine <=> UDPMurNAc(oyl-L-Ala-D-gamma-Glu-L-Lys-D-Ala-D-Ala). ATP + UDP-N-acetylmuramoyl-L-alanyl-gamma-D-glutamyl-L-lysine + D-Alanyl-D-alanine <=> ADP + Orthophosphate + UDPMurNAc(oyl-L-Ala-D-gamma-Glu-L-Lys-D-Ala-D-Ala) (R04573, EC 6.3.2.10). Catalysed by UDP-N-acetylmuramoyl-tripeptide--D-alanyl-D-alanine ligase: KI794_06815.
  UDPMurNAc(oyl-L-Ala-D-gamma-Glu-L-Lys-D-Ala-D-Ala) <=> MurAc(oyl-L-Ala-D-gamma-Glu-L-Lys-D-Ala-D-Ala)-diphospho-undecaprenol. UDPMurNAc(oyl-L-Ala-D-gamma-Glu-L-Lys-D-Ala-D-Ala) + di-trans,poly-cis-Undecaprenyl phosphate <=> UMP + MurAc(oyl-L-Ala-D-gamma-Glu-L-Lys-D-Ala-D-Ala)-diphospho-undecaprenol (R05629, EC 2.7.8.13). Catalysed by phospho-N-acetylmuramoyl-pentapeptide-transferase: mraY.
  MurAc(oyl-L-Ala-D-gamma-Glu-L-Lys-D-Ala-D-Ala)-diphospho-undecaprenol <=> Undecaprenyl-diphospho-N-acetylmuramoyl-(N-acetylglucosamine)-L-alanyl-gamma-D-glutamyl-L-lysyl-D-alanyl-D-alanine. MurAc(oyl-L-Ala-D-gamma-Glu-L-Lys-D-Ala-D-Ala)-diphospho-undecaprenol + UDP-N-acetyl-alpha-D-glucosamine <=> Undecaprenyl-diphospho-N-acetylmuramoyl-(N-acetylglucosamine)-L-alanyl-gamma-D-glutamyl-L-lysyl-D-alanyl-D-alanine + UDP (R05662, EC 2.4.1.227). Catalysed by UDP-N-acetylglucosamine--N-acetylmuramyl-(pentapeptide) pyrophosphoryl-undecaprenol N-acetylglucosamine transferase: KI794_06835.
  Undecaprenyl-diphospho-N-acetylmuramoyl-(N-acetylglucosamine)-L-alanyl-gamma-D-glutamyl-L-lysyl-D-alanyl-D-alanine <=> Undecaprenyl-diphospho-N-acetylmuramoyl-(N-acetylglucosamine)-L-alanyl-D-isoglutaminyl-L-lysyl-D-alanyl-D-alanine. ATP + Undecaprenyl-diphospho-N-acetylmuramoyl-(N-acetylglucosamine)-L-alanyl-gamma-D-glutamyl-L-lysyl-D-alanyl-D-alanine + Ammonia <=> ADP + Orthophosphate + Undecaprenyl-diphospho-N-acetylmuramoyl-(N-acetylglucosamine)-L-alanyl-D-isoglutaminyl-L-lysyl-D-alanyl-D-alanine (R05030, EC 6.3.5.13). Catalysed by lipid II isoglutaminyl synthase (glutamine-hydrolysing): KI794_08770; lipid II isoglutaminyl synthase (glutamine-hydrolysing): KI794_08775.
  XTP <=> Xanthosine 5'-phosphate. XTP + H2O <=> Xanthosine 5'-phosphate + Diphosphate (R02720, EC 3.6.1.66). Catalysed by XTP/dITP diphosphohydrolase: rdgB.
  Pantetheine <=> Pantetheine 4'-phosphate. ATP + Pantetheine <=> ADP + Pantetheine 4'-phosphate (R02971, EC 2.7.1.33). Catalysed by type I pantothenate kinase: coaA.
  UDP-N-acetylmuramoyl-L-alanine <=> UDP-N-acetylmuramate. ATP + UDP-N-acetylmuramate + L-Alanine <=> ADP + Orthophosphate + UDP-N-acetylmuramoyl-L-alanine (R03193, EC 6.3.2.8). Catalysed by UDP-N-acetylmuramate--alanine ligase: murC (KI794_06845).
  4-Trimethylammoniobutanal <=> 4-Trimethylammoniobutanoate. 4-Trimethylammoniobutanal + NAD+ + H2O <=> 4-Trimethylammoniobutanoate + NADH + H+ (R03283, EC 1.2.1.3). Catalysed by aldehyde dehydrogenase (NAD+): KI794_02590.
  2-Carboxy-2,5-dihydro-5-oxofuran-2-acetate <=> 2-Oxo-2,3-dihydrofuran-5-acetate. 2-Carboxy-2,5-dihydro-5-oxofuran-2-acetate <=> 2-Oxo-2,3-dihydrofuran-5-acetate + CO2 (R03470, EC 4.1.1.44). Catalysed by 4-carboxymuconolactone decarboxylase: KI794_02335.
  Carbamate <=> Carbamoyl phosphate. ATP + Carbamate <=> ADP + Carbamoyl phosphate (R01395, EC 6.3.5.5). Catalysed by carbamoyl-phosphate synthase large subunit: carB, KI794_13665; carbamoyl-phosphate synthase small subunit: carA.
  D-Allose 6-phosphate <=> D-Allulose 6-phosphate (R09030, EC 5.3.1.6). Catalysed by ribose 5-phosphate isomerase B: KI794_09415.
  L-Selenocysteine <=> L-Alanine + Hydrogen selenide. L-Selenocysteine + Reduced acceptor <=> Hydrogen selenide + L-Alanine + Acceptor (R03599, EC 4.4.1.16). Catalysed by cysteine desulfurase / selenocysteine lyase: KI794_04845.
  2-Dehydro-3-deoxy-L-fuconate <=> L-Fuconate. L-Fuconate <=> 2-Dehydro-3-deoxy-L-fuconate + H2O (R03688, EC 4.2.1.68). Catalysed by L-fuconate dehydratase: KI794_15375.
  Aminoacetone <=> Methylglyoxal. Aminoacetone + H2O + Oxygen <=> Methylglyoxal + Ammonia + Hydrogen peroxide (R02529, EC 1.4.3.21). Catalysed by primary-amine oxidase: KI794_05585.
  Glutaminyl-tRNA <=> L-Glutamyl-tRNA(Gln). Glutaminyl-tRNA + L-Glutamate + Orthophosphate + ADP <=> L-Glutamyl-tRNA(Gln) + L-Glutamine + ATP + H2O (R03905, EC 6.3.5.7). Catalysed by aspartyl-tRNA(Asn)/glutamyl-tRNA(Gln) amidotransferase subunit A: KI794_02990, gatA (KI794_09650); aspartyl-tRNA(Asn)/glutamyl-tRNA(Gln) amidotransferase subunit B: gatB (KI794_09645); aspartyl-tRNA(Asn)/glutamyl-tRNA(Gln) amidotransferase subunit C: gatC (KI794_09655).
  2-Hydroxyglutarate <=> 2-Hydroxyglutaryl-CoA. Acetyl-CoA + 2-Hydroxyglutarate <=> Acetate + 2-Hydroxyglutaryl-CoA (R04000, EC 2.8.3.12). Catalysed by glutaconate CoA-transferase, subunit A: KI794_06465; glutaconate CoA-transferase, subunit B: KI794_06460.
  3-Hydroxyisovaleryl-CoA <=> 3-Methylcrotonyl-CoA. 3-Hydroxyisovaleryl-CoA <=> 3-Methylcrotonyl-CoA + H2O (R04137, EC 4.2.1.17). Catalysed by enoyl-CoA hydratase: KI794_10600.
  (2S,3S)-3-Hydroxy-2-methylbutanoyl-CoA <=> 2-Methylbut-2-enoyl-CoA. (2S,3S)-3-Hydroxy-2-methylbutanoyl-CoA <=> 2-Methylbut-2-enoyl-CoA + H2O (R04204, EC 4.2.1.17). Catalysed by enoyl-CoA hydratase: KI794_10600.
  2-Methylbut-2-enoyl-CoA <=> (S)-2-Methylbutanoyl-CoA. (S)-2-Methylbutanoyl-CoA + Acceptor <=> 2-Methylbut-2-enoyl-CoA + Reduced acceptor (R03172, EC 1.3.8.5, 1.3.8.7). Catalysed by acyl-CoA dehydrogenase: KI794_06080, KI794_10790, KI794_11650, KI794_13220; short-chain 2-methylacyl-CoA dehydrogenase: KI794_06420.
  (1E)-4-Oxobut-1-ene-1,2,4-tricarboxylate <=> (1E,3E)-4-Hydroxybuta-1,3-diene-1,2,4-tricarboxylate (R07839, EC 5.3.2.8). Catalysed by 4-oxalomesaconate tautomerase: KI794_15060.
  4-Carboxy-4-hydroxy-2-oxoadipate <=> (1E)-4-Oxobut-1-ene-1,2,4-tricarboxylate. 4-Carboxy-4-hydroxy-2-oxoadipate <=> (1E)-4-Oxobut-1-ene-1,2,4-tricarboxylate + H2O (R04478, EC 4.2.1.83). Catalysed by 4-oxalomesaconate hydratase: KI794_15070.
  Phenylpropanoate <=> cis-3-(Carboxy-ethyl)-3,5-cyclo-hexadiene-1,2-diol. Phenylpropanoate + Oxygen + NADH + H+ <=> cis-3-(Carboxy-ethyl)-3,5-cyclo-hexadiene-1,2-diol + NAD+ (R06782, EC 1.14.12.19). Catalysed by 3-phenylpropionate/trans-cinnamate dioxygenase ferredoxin component: KI794_07685.
  5-Hydroxyindoleacetaldehyde <=> 5-Hydroxyindoleacetate. 5-Hydroxyindoleacetaldehyde + NAD+ + H2O <=> 5-Hydroxyindoleacetate + H+ + NADH (R04903, EC 1.2.1.3). Catalysed by aldehyde dehydrogenase (NAD+): KI794_02590.
  L-Selenocystathionine <=> Selenohomocysteine. L-Selenocystathionine + H2O <=> Selenohomocysteine + Ammonia + Pyruvate (R04941, EC 4.4.1.13). Catalysed by cysteine-S-conjugate beta-lyase: KI794_01390, KI794_14945.
  Selenohomocysteine <=> L-Selenomethionine. Selenohomocysteine + 5-Methyltetrahydropteroyltri-L-glutamate <=> L-Selenomethionine + Tetrahydropteroyltri-L-glutamate (R09365, EC 2.1.1.14). Catalysed by 5-methyltetrahydropteroyltriglutamate--homocysteine methyltransferase: metE, KI794_14305.
  L-Selenomethionine <=> Selenomethionyl-tRNA(Met). ATP + L-Selenomethionine + tRNA(Met) <=> AMP + Diphosphate + Selenomethionyl-tRNA(Met) (R04773, EC 6.1.1.10). Catalysed by methionyl-tRNA synthetase: metG (KI794_11915).
  trans-3-Chloroacrylic acid <=> trans-3-Chloroallyl aldehyde. trans-3-Chloroallyl aldehyde + H2O <=> trans-3-Chloroacrylic acid + 2 H+ (R05237, EC 1.2.1.3). Catalysed by aldehyde dehydrogenase (NAD+): KI794_02590.
  trans-3-Chloroallyl aldehyde <=> trans-3-Chloro-2-propene-1-ol. trans-3-Chloro-2-propene-1-ol + NAD+ <=> trans-3-Chloroallyl aldehyde + NADH + H+ (R05233, EC 1.1.1.1). Catalysed by S-(hydroxymethyl)glutathione dehydrogenase / alcohol dehydrogenase: KI794_02805, KI794_11080; alcohol dehydrogenase, propanol-preferring: adhP.
  cis-3-Chloroacrylic acid <=> cis-3-Chloroallyl aldehyde. cis-3-Chloroallyl aldehyde + H2O <=> cis-3-Chloroacrylic acid + 2 H+ (R05238, EC 1.2.1.3). Catalysed by aldehyde dehydrogenase (NAD+): KI794_02590.
  cis-3-Chloroallyl aldehyde <=> cis-3-Chloro-2-propene-1-ol. cis-3-Chloro-2-propene-1-ol + NAD+ <=> cis-3-Chloroallyl aldehyde + NADH + H+ (R05234, EC 1.1.1.1). Catalysed by S-(hydroxymethyl)glutathione dehydrogenase / alcohol dehydrogenase: KI794_02805, KI794_11080; alcohol dehydrogenase, propanol-preferring: adhP.
  Chloroacetic acid <=> Chloroacetaldehyde. Chloroacetaldehyde + NAD+ + H2O <=> Chloroacetic acid + NADH + H+ (R05286, EC 1.2.1.3). Catalysed by aldehyde dehydrogenase (NAD+): KI794_02590.
  Adipate semialdehyde <=> Adipate. Adipate semialdehyde + NADP+ + H2O <=> Adipate + NADPH + H+ (R05099, EC 1.2.1.4). Catalysed by NADP-dependent aldehyde dehydrogenase: KI794_05430.
  Adipyl-CoA <=> 5-Carboxy-2-pentenoyl-CoA. Adipyl-CoA + FAD <=> 5-Carboxy-2-pentenoyl-CoA + FADH2 (R06943, EC 1.3.99.-). Catalysed by acyl-CoA dehydrogenase: KI794_06510.
  4-Chlorocatechol <=> 5-Chloro-2-hydroxymuconic semialdehyde. 4-Chlorocatechol + Oxygen <=> 5-Chloro-2-hydroxymuconic semialdehyde (R05406, EC 1.13.11.2). Catalysed by catechol 2,3-dioxygenase: KI794_15810.
  L-Allothreonine <=> Glycine. L-Allothreonine <=> Glycine + Acetaldehyde (R06171, EC 4.1.2.48). Catalysed by threonine aldolase: KI794_14180.
  (R,R)-Tartaric acid <=> 2-Hydroxy-3-oxosuccinate. (R,R)-Tartaric acid + NAD+ <=> 2-Hydroxy-3-oxosuccinate + NADH + H+ (R06180, EC 1.1.1.93). Catalysed by tartrate dehydrogenase/decarboxylase / D-malate dehydrogenase: KI794_09200.
  (R)-Lipoate <=> Lipoyl-AMP. ATP + (R)-Lipoate <=> Diphosphate + Lipoyl-AMP (R07770, EC 6.3.1.20). Catalysed by lipoate---protein ligase: KI794_14295.
  (S)-2-Aminobutanoate <=> 2-Oxobutanoate. (S)-2-Aminobutanoate + 2-Oxoglutarate <=> 2-Oxobutanoate + L-Glutamate (R10991, EC 2.6.1.42). Catalysed by branched-chain amino acid aminotransferase: KI794_06625.
  (R)-Lipoate <=> Enzyme N6-(lipoyl)lysine. ATP + (R)-Lipoate + [Lipoyl-carrier protein]-L-lysine <=> Protein N6-(lipoyl)lysine + AMP + Diphosphate (R11143, EC 6.3.1.20). Catalysed by lipoate---protein ligase: KI794_14295.
  (R)-Lipoate <=> Lipoylprotein. ATP + (R)-Lipoate + Glycine cleavage system H <=> Lipoylprotein + AMP + Diphosphate (R12433, EC 6.3.1.20). Catalysed by lipoate---protein ligase: KI794_14295.
  Dihydrolipoate <=> Dihydrolipoyl-AMP. ATP + Dihydrolipoate <=> Dihydrolipoyl-AMP + Diphosphate (R12434). Catalysed by lipoate---protein ligase: KI794_14295.
  2-Aminoethylphosphonate <=> Phosphonoacetaldehyde. 2-Aminoethylphosphonate + Oxygen + H2O <=> Phosphonoacetaldehyde + Ammonia + Hydrogen peroxide (R13389, EC 1.5.3.27). Catalysed by 2-(methylaminoethyl)phosphonate oxidase: KI794_15020.
  Acyl-[acyl-carrier protein] + Malonyl-[acyl-carrier protein] <=> 3-Oxoacyl-[acyl-carrier protein] + CO2 + Acyl-carrier protein (R02768, EC 2.3.1.179). Catalysed by 3-oxoacyl-[acyl-carrier-protein] synthase II: KI794_03150, KI794_08300.

## Other genes on the map
  atpB (KI794_11995): F0F1 ATP synthase subunit A [K02108]
  KI794_11985: F0F1 ATP synthase subunit B [K02109]
  atpE (KI794_11990): ATP synthase F0 subunit C [K02110]
  atpA (KI794_11975): F0F1 ATP synthase subunit alpha [K02111; EC 7.1.2.2, 7.2.2.1]
  atpD (KI794_11965): F0F1 ATP synthase subunit beta [K02112; EC 7.1.2.2, 7.2.2.1]
  KI794_11960: F0F1 ATP synthase subunit epsilon [K02114]
  KI794_11970: F0F1 ATP synthase subunit gamma [K02115]
  ctaD (KI794_04695): cytochrome c oxidase subunit I [K02274; EC 7.1.1.9]
  ctaD (KI794_07545): cytochrome c oxidase subunit I [K02274; EC 7.1.1.9]
  coxB (KI794_07540): cytochrome c oxidase subunit II [K02275; EC 7.1.1.9]
  KI794_07580: heme-copper oxidase subunit III [K02276; EC 7.1.1.9]
  KI794_11780: glucosamine-6-phosphate deaminase [K02564; EC 3.5.99.6]
  KI794_12575: glucosamine-6-phosphate deaminase [K02564; EC 3.5.99.6]
  KI794_11475: FAD-dependent oxidoreductase [K03885; EC 1.6.5.9]
  KI794_07575: c-type cytochrome [K03889; EC 7.1.1.8]
  KI794_07570: ubiquinol-cytochrome c reductase iron-sulfur subunit [K03890; EC 7.1.1.8]
  KI794_07565: ubiquinol-cytochrome c reductase cytochrome b subunit [K03891; EC 7.1.1.8]
  KI794_00165: penicillin-binding protein [K05364]
  KI794_04005: M15 family metallopeptidase [K07260; EC 3.4.17.14]
  KI794_11215: acyl-coenzyme A--6-aminopenicillanic-acid-acyltransferase form [K19200]
  KI794_07550: cytochrome c oxidase subunit 4 [K27109; EC 7.1.1.9]
  KI794_11750: alpha-hydroxy-acid oxidizing protein [K29125; EC 1.1.5.15]
  KI794_15370: alpha-hydroxy-acid oxidizing protein [K29125; EC 1.1.5.15]

## Modules complete in this genome
  Lysine biosynthesis, DAP dehydrogenase pathway, aspartate => lysine (M00526)
  Lysine biosynthesis, DAP aminotransferase pathway, aspartate => lysine (M00527)
  Valine/isoleucine biosynthesis, pyruvate => valine / 2-oxobutanoate => isoleucine (M00019)
  Serine biosynthesis, glycerate-3P => serine (M00020)
  Cysteine biosynthesis, serine => cysteine (M00021)
  Histidine biosynthesis, PRPP => histidine (M00026)
  De novo purine biosynthesis, PRPP + glutamine => IMP (M00048)
  Adenine ribonucleotide biosynthesis, IMP => ADP,ATP (M00049)
  Guanine ribonucleotide biosynthesis, IMP => GDP,GTP (M00050)
  Pyrimidine ribonucleotide biosynthesis, UMP => UDP/UTP,CDP/CTP (M00052)
  Deoxyribonucleotide biosynthesis, ADP/GDP/CDP/UDP => dATP/dGTP/dCTP/dUTP (M00053)
  beta-Oxidation, acyl-CoA synthesis (M00086)
  Succinate dehydrogenase, prokaryotes (M00149)
  Citrate cycle, first carbon oxidation, oxaloacetate => 2-oxoglutarate (M00010)
  Citrate cycle, second carbon oxidation, 2-oxoglutarate => oxaloacetate (M00011)
  Glyoxylate cycle (M00012)
  Glycolysis, core module involving three-carbon compounds (M00002)
  Gluconeogenesis, oxaloacetate => fructose-6P (M00003)
  PRPP biosynthesis, ribose-5P => PRPP (M00005)
  Glycolysis (Embden-Meyerhof pathway), glucose => pyruvate (M00001)
  NAD biosynthesis, aspartate => quinolinate => NAD (M00115)
  Pentose phosphate pathway, non-oxidative phase, fructose-6P => ribose-5P (M00007)
  Citrate cycle (TCA cycle, Krebs cycle) (M00009)
  Proline biosynthesis, glutamate => proline (M00015)
  Threonine biosynthesis, aspartate => homoserine => threonine (M00018)
  Coenzyme A biosynthesis, pantothenate => CoA (M00120)
  Cytochrome bc1 complex respiratory unit (M00151)
  Cytochrome c oxidase, prokaryotes (M00155)
  UDP-Glc biosynthesis, Glc => UDP-Glc (M00549)
  Glycine cleavage system (M00621)
  Isoleucine biosynthesis, threonine => 2-oxobutanoate => isoleucine (M00570)
  Phosphate acetyltransferase-acetate kinase pathway, acetyl-CoA => acetate (M00579)
  Leucine biosynthesis, 2-oxoisovalerate => 2-oxoisocaproate (M00432)
  Pyruvate oxidation, pyruvate => acetyl-CoA (M00307)
  Arginine biosynthesis, ornithine => arginine (M00844)
  Proline degradation, proline => glutamate (M00970)
  UDP-GlcNAc biosynthesis, prokaryotes, Fru-6P => UDP-GlcNAc (M00909)
  UDP-MurNAc biosynthesis, Fru-6P => UDP-MurNAc (M00995)
  UDP-Galf biosynthesis, UDP-Glc => UDP-Galf (M01004)
  Methylcitrate cycle (M00982)
  GDP-Man biosynthesis, Fru-6P => GDP-Man (M01000)

## Related pathways
  Glycolysis / Gluconeogenesis; Citrate cycle (TCA cycle); Pentose phosphate pathway; Pentose and glucuronate interconversions; Fructose and mannose metabolism; Galactose metabolism; Ascorbate and aldarate metabolism; Fatty acid biosynthesis; Fatty acid degradation; Ubiquinone and other terpenoid-quinone biosynthesis; Oxidative phosphorylation; Arginine biosynthesis; Purine metabolism; Pyrimidine metabolism; Alanine, aspartate and glutamate metabolism; Glycine, serine and threonine metabolism; Monobactam biosynthesis; Cysteine and methionine metabolism; Valine, leucine and isoleucine degradation; Valine, leucine and isoleucine biosynthesis; Lysine biosynthesis; Lysine degradation; Penicillin and cephalosporin biosynthesis; Arginine and proline metabolism; Carbapenem biosynthesis; Histidine metabolism; Tyrosine metabolism; Phenylalanine metabolism; Benzoate degradation; Tryptophan metabolism; Phenylalanine, tyrosine and tryptophan biosynthesis; Novobiocin biosynthesis; beta-Alanine metabolism; Taurine and hypotaurine metabolism; Selenocompound metabolism; Cyanoamino acid metabolism; D-Amino acid metabolism; Glutathione metabolism; Starch and sucrose metabolism; Amino sugar and nucleotide sugar metabolism; Streptomycin biosynthesis; O-Antigen nucleotide sugar biosynthesis; O-Antigen repeat unit biosynthesis; Exopolysaccharide biosynthesis; Peptidoglycan biosynthesis; Teichoic acid biosynthesis; Glycerolipid metabolism; Inositol phosphate metabolism; Glycerophospholipid metabolism; alpha-Linolenic acid metabolism; Sphingolipid metabolism; Pyruvate metabolism; Xylene degradation; Chloroalkane and chloroalkene degradation; Naphthalene degradation; Aminobenzoate degradation; Glyoxylate and dicarboxylate metabolism; Propanoate metabolism; Styrene degradation; Butanoate metabolism; C5-Branched dibasic acid metabolism; One carbon pool by folate; Methane metabolism; Carbon fixation by Calvin cycle; Other carbon fixation pathways; Thiamine metabolism; Riboflavin metabolism; Vitamin B6 metabolism; Nicotinate and nicotinamide metabolism; Pantothenate and CoA biosynthesis; Biotin metabolism; Lipoic acid metabolism; Folate biosynthesis; Porphyrin metabolism; Terpenoid backbone biosynthesis; Pinene, camphor and geraniol degradation; Nitrogen metabolism; Sulfur metabolism; Caprolactam degradation; Biosynthesis of unsaturated fatty acids
